Nucleotide Salvage Pathway in Pantoea dispersa
Subsystem of Pantoea.dispersa_11_model (LanCong07/maize), a genome-scale metabolic model of Pantoea dispersa. It holds 10 reactions and 1 gene.
The model file names no subsystems; reactions are grouped by the subsystem or pathway that their identifiers have in BiGG, VMH, KEGG or MetaCyc, so a group may be only a fragment of its pathway.

reaction | equation | compartment | EC | gene rule | PMID
ADK1: Adenylate kinase | AMP + ATP <=> 2 ADP | cytosol | 2.7.4.3 | - | -
ADK3: Adentylate kinase (GTP) | AMP + GTP <=> ADP + GDP | cytosol | 2.7.4.10, 2.7.4.4 | - | -
ADNCYC: Adenylate cyclase | ATP => CAMP + Diphosphate | cytosol | 4.6.1.1 | bin2_fa_14 | -
PDE1: 3',5'-cyclic-nucleotide phosphodiesterase | CAMP + H2O => AMP + H+ | cytosol | 3.1.4.17, 3.1.4.53 | - | -
DTMPK: DTMP kinase | ATP + DTMP <=> ADP + DTDP | cytosol | 2.7.4.12, 2.7.4.13, 2.7.4.9 | - | -
NDPK4: Nucleoside-diphosphate kinase (ATP:dTDP) | ATP + DTDP <=> ADP + DTTP | cytosol | 2.7.4.6 | - | -
GK1: Guanylate kinase (GMP:ATP) | ATP + GMP <=> ADP + GDP | cytosol | 2.7.4.8 | - | -
PYK2: Pyruvate kinase(2) | H+ + Phosphoenolpyruvate + UDP => Pyruvate + UTP | cytosol | 2.7.1.40 | - | -
PYK4: Pyruvate kinase(4) | CDP + H+ + Phosphoenolpyruvate => CTP + Pyruvate | cytosol | 2.7.1.40 | - | -
UMPK: UMP kinase | ATP + UMP <=> ADP + UDP | cytosol | 2.7.4.14, 2.7.4.22, 2.7.4.4 | - | -